One subsystem of Vibrio-natriegens-CCUG16371-LB (27410/27410-2020-group-project-group-7_vibrio-natriegens), a genome-scale metabolic model of Vibrio natriegens: 7 reactions and 11 genes.
The model file names no subsystems; reactions are grouped by the subsystem or pathway that their identifiers have in BiGG, VMH, KEGG or MetaCyc, so a group may be only a fragment of its pathway.

1. Isocitrate lyase, EC 4.1.3.1
   Isocitrate => Glyoxylate + Succinate  (cytosol)
   Genes: WP_020333635.1

2. Malate synthase, EC 2.3.3.9
   Acetyl-CoA + Glyoxylate + H2O => CoA + H+ + L-Malate  (cytosol)
   Genes: WP_014233551.1 or WP_065301989.1

3. Malic enzyme (NAD), EC 1.1.1.39
   L-Malate + NAD+ => CO2 + NADH + Pyruvate  (cytosol)
   Genes: WP_014231589.1 or WP_065302951.1

4. Inorganic diphosphatase, EC 3.6.1.1
   H2O + Diphosphate => H+ + 2 Phosphate  (cytosol)
   Genes: WP_014230697.1 or WP_014231511.1 or WP_014232980.1 or WP_065296381.1

5. Inorganic triphosphatase, EC 3.6.1.25
   H2O + Inorganic triphosphate => H+ + Phosphate + Diphosphate  (cytosol)
   Genes: WP_014232980.1 or WP_065296381.1

6. Phosphoenolpyruvate carboxylase, EC 4.1.1.31
   CO2 + H2O + Phosphoenolpyruvate => H+ + Oxaloacetate + Phosphate  (cytosol)
   Genes: WP_014233161.1

7. Phosphoenolpyruvate carboxykinase, EC 4.1.1.49
   ATP + Oxaloacetate => ADP + CO2 + Phosphoenolpyruvate  (cytosol)
   Genes: WP_014230529.1

Subsystem: Anaplerotic Reactions